Cardiolipin Biosynthesis CL(16:0/18:1(11Z)/22:5(4Z,7Z,10Z,13Z,16Z)/22:5(7Z,10Z,13Z,16Z,19Z)) (SMP0077392, PW078408)

Organism: Bos taurus
Category: Metabolic

Description
Cardiolipin (CL) is an important component of the inner mitochondrial membrane where it constitutes about 20% of the total lipid composition. It is essential for the optimal function of numerous enzymes that are involved in mitochondrial energy metabolism. (Wikipedia) Cardiolipin biosynthesis occurs mainly in the mitochondria, but there also exists an alternative synthesis route for CDP-diacylglycerol that takes place in the endoplasmic reticulum. This second route may supplement this pathway. All membrane-localized enzymes are coloured dark green in the image. First, dihydroxyacetone phosphate (or glycerone phosphate) from glycolysis is used by the cytosolic enzyme glycerol-3-phosphate dehydrogenase [NAD(+)] to synthesize sn-glycerol 3-phosphate. Second, the mitochondrial outer membrane enzyme glycerol-3-phosphate acyltransferase esterifies an acyl-group to the sn-1 position of sn-glycerol 3-phosphate to form 1-acyl-sn-glycerol 3-phosphate (lysophosphatidic acid or LPA). Third, the enzyme 1-acyl-sn-glycerol-3-phosphate acyltransferase converts LPA into phosphatidic acid (PA or 1,2-diacyl-sn-glycerol 3-phosphate) by esterifying an acyl-group to the sn-2 position of the glycerol backbone. PA is then transferred to the inner mitochondrial membrane to continue cardiolipin synthesis. Fourth, magnesium-dependent phosphatidate cytidylyltransferase catalyzes the conversion of PA into CDP-diacylglycerol. Fifth, CDP-diacylglycerol--glycerol-3-phosphate 3-phosphatidyltransferase synthesizes phosphatidylglycerophosphate (PGP). Sixth, phosphatidylglycerophosphatase and protein-tyrosine phosphatase dephosphorylates PGP to form phosphatidylglycerol (PG). Last, cardiolipin synthase catalyzes the synthesis of cardiolipin by transferring a phosphatidyl group from a second CDP-diacylglycerol to PG. It requires a divalent metal cation cofactor.

Steps
1. NADH + Dihydroxyacetone phosphate + Hydrogen Ion => NAD + Glycerol 3-phosphate; enzyme: Glycerol-3-phosphate dehydrogenase [NAD(+)], cytoplasmic (GPD1)
2. Palmityl-CoA + Glycerol 3-phosphate => Coenzyme A + LPA(16:0/0:0); enzyme: Dihydroxyacetone phosphate acyltransferase (GNPAT)
3. LPA(16:0/0:0) + cis-Vaccenoyl-CoA => Coenzyme A + PA(16:0/18:1(11Z)); enzyme: 1-acyl-sn-glycerol-3-phosphate acyltransferase delta (AGPAT4)
4. Transport: PA(16:0/18:1(11Z)) [Mitochondrial Outer Membrane] => PA(16:0/18:1(11Z)) [Mitochondrial Inner Membrane]
5. Cytidine triphosphate + PA(16:0/18:1(11Z)) => CDP-DG(16:0/18:1(11Z)) + Pyrophosphate; enzyme: Phosphatidate cytidylyltransferase 2 (CDS2); EC 2.7.7.41
6. CDP-DG(16:0/18:1(11Z)) + Glycerol 3-phosphate => Cytidine monophosphate + PGP(16:0/18:1(11Z)); enzyme: CDP-diacylglycerol--glycerol-3-phosphate 3-phosphatidyltransferase, mitochondrial (PGS1); EC 2.7.8.5
7. Water + PGP(16:0/18:1(11Z)) => PG(16:0/18:1(11Z)) + Phosphate; enzyme: Protein tyrosine phosphatase, mitochondrial 1 (PTPMT1)
8. PG(16:0/18:1(11Z)) + CDP-DG(22:5(4Z,7Z,10Z,13Z,16Z)/22:5(7Z,10Z,13Z,16Z,19Z)) => Cytidine monophosphate + CL(16:0/18:1(11Z)/22:5(4Z,7Z,10Z,13Z,16Z)/22:5(7Z,10Z,13Z,16Z,19Z)); enzyme: CRLS1 protein (CRLS1)

Linked pathways
Glycolysis via Dihydroxyacetone phosphate

Proteins
Glycerol-3-phosphate dehydrogenase [NAD(+)], cytoplasmic (GPD1, Q5EA88); Phosphatidate cytidylyltransferase 2 (CDS2, A0JNC1); Dihydroxyacetone phosphate acyltransferase (GNPAT, A4IF87); CDP-diacylglycerol--glycerol-3-phosphate 3-phosphatidyltransferase, mitochondrial (PGS1, Q2KJ28); CRLS1 protein (CRLS1, A5PJS7); Protein tyrosine phosphatase, mitochondrial 1 (PTPMT1, Q2NKZ7); 1-acyl-sn-glycerol-3-phosphate acyltransferase delta (AGPAT4, Q5E9R2)

Metabolites
CDP-DG(16:0/18:1(11Z)); CDP-DG(22:5(4Z,7Z,10Z,13Z,16Z)/22:5(7Z,10Z,13Z,16Z,19Z)); CL(16:0/18:1(11Z)/22:5(4Z,7Z,10Z,13Z,16Z)/22:5(7Z,10Z,13Z,16Z,19Z)); Coenzyme A; Cytidine monophosphate; Cytidine triphosphate; Dihydroxyacetone phosphate; Glycerol 3-phosphate; Hydrogen Ion; LPA(16:0/0:0); NAD; NADH; PA(16:0/18:1(11Z)); PG(16:0/18:1(11Z)); PGP(16:0/18:1(11Z)); Palmityl-CoA; Phosphate; Pyrophosphate; Water; cis-Vaccenoyl-CoA